# Atrazine degradation - Thalassospira sp. B30-1
KEGG pathway thad00791
Organism: Thalassospira sp. B30-1 (Prokaryotes > Bacteria > Alphaproteobacteria > Thalassospira)
Derived from the reference map by orthology, which does not show that the pathway is active here.
Only part of this genome's gene assignments is listed here.
Class: Metabolism > Xenobiotics biodegradation and metabolism

Reactions:
  Urea => CO2. Urea + H2O <=> CO2 + 2 Ammonia (R00131, EC 3.5.1.5). Catalysed by urease subunit alpha: ureC (IT971_19440).
  Urea => HCO3-. Urea + 2 H2O <=> HCO3- + 2 Ammonia (R13420, EC 3.5.1.5). Catalysed by urease subunit alpha: ureC.
